Lactobacillus rhamnosus LMS2-1 (Tjmoutinho/Lactobacillus): Pyruvate metabolism
Organism: Lacticaseibacillus rhamnosus
10 reactions and 18 genes.
The model file names no subsystems; reactions are grouped by the subsystem or pathway that their identifiers have in BiGG, VMH, KEGG or MetaCyc, so a group may be only a fragment of its pathway.

reaction | equation | compartment | EC | gene rule | PMID
rxn00146_c: (R)-Lactate:ferricytochrome-c 2-oxidoreductase | 2 Cytochrome c3+ + D-Lactate <-> Pyruvate + 2 H+ + 2 Cytochrome c2+ | cytosol | 1.1.2.4 | 525361_._3_._peg_._1489 or 525361_._3_._peg_._2284 | -
rxn00152_c: Pyruvate:oxygen 2-oxidoreductase (phosphorylating) | O2 + Phosphate + Pyruvate + H+ -> CO2 + H2O2 + Acetylphosphate | cytosol | 1.2.3.3 | 525361_._3_._peg_._2298 or 525361_._3_._peg_._776 | -
rxn00500_c: (R)-Lactate:NAD+ oxidoreductase | NAD + D-Lactate <-> NADH + Pyruvate + H+ | cytosol | 1.1.1.28 | (525361_._3_._peg_._1489 or 525361_._3_._peg_._2284) or (525361_._3_._peg_._1489 or 525361_._3_._peg_._2284) | -
rxn00145_c: (S)-Lactate:ferricytochrome-c 2-oxidoreductase | 2 Cytochrome c3+ + L-Lactate <-> Pyruvate + 2 H+ + 2 Cytochrome c2+ | cytosol | 1.1.2.3 | 525361_._3_._peg_._1252 or 525361_._3_._peg_._1511 or 525361_._3_._peg_._2131 or 525361_._3_._peg_._265 | -
rxn00151_c: ATP:pyruvate,phosphate phosphotransferase | ATP + Phosphate + Pyruvate <-> PPi + AMP + Phosphoenolpyruvate + 2 H+ | cytosol | 2.7.9.1 | 525361_._3_._peg_._2663 | -
rxn00157_c: Acetyl-CoA:formate C-acetyltransferase | Acetyl-CoA + Formate <-> CoA + Pyruvate | cytosol | 2.3.1.54 | 525361_._3_._peg_._372 or 525361_._3_._peg_._373 | -
rxn00162_c: oxaloacetate carboxy-lyase (pyruvate-forming) | Oxaloacetate + H+ -> CO2 + Pyruvate | cytosol | 1.1.1.38, 1.1.1.40, 4.1.1.112 | 525361_._3_._peg_._2541 or 525361_._3_._peg_._2533 or 525361_._3_._peg_._2534 or 525361_._3_._peg_._447 | -
rxn00159_c: (S)-malate:NAD+ oxidoreductase (decarboxylating) | NAD + L-Malate -> NADH + CO2 + Pyruvate | cytosol | 1.1.1.38, 1.1.1.39 | 525361_._3_._peg_._1837 | -
rxn00161_c: (S)-Malate:NADP+ oxidoreductase(oxaloacetate-decarboxylating) | NADP + L-Malate -> NADPH + CO2 + Pyruvate | cytosol | 1.1.1.40 | 525361_._3_._peg_._1735 | -
rxn00542_c: (S)-lactate acetaldehyde-lyase (formate-forming) | L-Lactate <-> Formate + Acetaldehyde | cytosol | 4.1.2.36 | 525361_._3_._peg_._1764 | -